# Cardiolipin Biosynthesis CL(15:0/15:1(11Z)/20:1(13Z)/22:1(11Z)) (SMP0010753, PW011611)

Organism: Saccharomyces cerevisiae
Category: Metabolic

## Description
The biosynthesis of cardiolipin (CL) begins in the endoplasmic reticulum. Glycerone phosphate interacts with an NADPH resulting in the release of NADP and glycerol 3-phosphate. Glycerol 3-phosphate reacts with glycerol-3-phosphate O-acyltransferase resulting in the release of 1-acyl-sn-glycerol 3-phosphate (lysophosphatidic acid or LysoPA). The resulting compound reacts with an acyl-CoA via lysophosphatidate acyltransferase, resulting in the release of a phosphatidic acid (PA or 1,2-diacyl-sn-glycerol 3-phosphate). Phosphatidic acid is transported to the mitochondrial outer membrane. Once in, it gets transported into the mitochondrial inner membrane. The phosphatidic acid reacts with cytidine triphosphate through a phosphatidate cytidyltransferase resulting in the release of a CDP-diacylglycerol (CDP-DG). The resulting compound reacts with a glycerol 3-phosphate through a CDP-diacylglycerol-glycerol-3-phosphate 3-phosphatidyltransferase resulting in the release of cytidine monophosphate and phosphatidylglycerophosphate (PGP). PGP reacts with phosphatidylglycerophosphatase GEP4 resulting in the release of phosphatidylglycerol (PG). PG reacts with a CDP-DG through a cardiolipin synthase resulting in the release of CL and cytidine monophosphate. Cardiolipin remodelling begins with the removal of an acyl chain to form 1-monolysocardiolipin (1-MLCL) via the lipase Cld1p. This is followed by the enzyme Taz1p transferring an acyl chain from a phospholipid (e.g. phosphatidylcholine) to reform cardiolipin.

## Proteins
Glycerol-3-phosphate O-acyltransferase 2 (GPT2, P36148); Glycerol-3-phosphate O-acyltransferase 1 (SCT1, P32784); acyl-CoA:lyso-phospholipid acyltransferase (ALE1, Q08548); Probable 1-acyl-sn-glycerol-3-phosphate acyltransferase (SLC1, P33333); Lipase 4 (TGL4, P36165); Lysophosphatidic acid:oleoyl-CoA acyltransferase 1 (LOA1, Q06508); Lipase 5 (TGL5, Q12043); CDP-diacylglycerol--glycerol-3-phosphate 3-phosphatidyltransferase (PGS1, P25578); Phosphatidate cytidylyltransferase, mitochondrial (TAM41, P53230); Phosphatidylglycerophosphatase GEP4, mitochondrial (GEP4, P38812); Protein UPS1, mitochondrial (UPS1, Q05776); Mitochondrial distribution and morphology protein 34 (MDM34, P53083); Phosphatidate cytidylyltransferase (CDS1, P38221); Mitochondrial distribution and morphology protein 35 (MDM35, O60200); Maintenance of mitochondrial morphology protein 1 (MMM1, P41800); Mitochondrial distribution and morphology protein 10 (MDM10, P18409); Mitochondrial distribution and morphology protein 12 (MDM12, Q92328); Cardiolipin synthase (CMP-forming) (CRD1, Q07560); lipase Cldp1 (CENPK1137D_3078, N1P9W4); transacylase Taz1p (CENPK1137D_1833, N1NWI7)

## Metabolites
(2E)-Hexadecenoyl-CoA; 1-MLCL(0:0/16:0/16:0/16:0); 1-palmitoylglycerol 3-phosphate; 2-MLCL(16:0/16:0/16:0/0:0); CDP-DG(15:0/15:1(11Z)); CDP-DG(16:0/16:0); CL(15:0/15:1(11Z)/20:1(13Z)/22:1(11Z)); Coenzyme A; Cytidine monophosphate; Cytidine triphosphate; Glycerol 3-phosphate; Glycerone phosphate; Hydrogen Ion; NADP; NADPH; PA(15:0/15:1(11Z)); PG(15:0/15:1(11Z)); PGP(15:0/15:1(11Z)); Palmityl-CoA; Phosphate; Pyrophosphate; Water

## Reactions and transport
1. Hydrogen Ion + Glycerone phosphate + NADPH => NADP + Glycerol 3-phosphate
2. (2E)-Hexadecenoyl-CoA + Glycerol 3-phosphate => Coenzyme A + 1-palmitoylglycerol 3-phosphate; catalysed by Glycerol-3-phosphate O-acyltransferase (GPT2, SCT1)
3. Palmityl-CoA + 1-palmitoylglycerol 3-phosphate => Coenzyme A + PA(15:0/15:1(11Z)); catalysed by oleoyl-CoA: lysophosphatidate acyltransferase (LOA1, ALE1, TGL4, SLC1, TGL5)
4. Transport: PA(15:0/15:1(11Z)) [Mitochondrial Outer Membrane] => PA(15:0/15:1(11Z)) [Inner Membrane]; transporter: Ups1/Mdm35p heterodimer (UPS1, MDM35)
5. Transport: PA(15:0/15:1(11Z)) [Endoplasmic Reticulum] => PA(15:0/15:1(11Z)) [Mitochondrial Outer Membrane]; transporter: ERMES COMPLEX (MMM1, MDM12, MDM10, MDM34)
6. PA(15:0/15:1(11Z)) + Cytidine triphosphate + Hydrogen Ion => CDP-DG(15:0/15:1(11Z)) + Pyrophosphate; catalysed by Phosphatidate cytidylyltransferase (CDS1, TAM41); EC 2.7.7.41
7. CDP-DG(15:0/15:1(11Z)) + Glycerol 3-phosphate => Cytidine monophosphate + Hydrogen Ion + PGP(15:0/15:1(11Z)); catalysed by CDP-diacylglycerol--glycerol-3-phosphate 3-phosphatidyltransferase (PGS1); EC 2.7.8.5
8. Water + PGP(15:0/15:1(11Z)) => PG(15:0/15:1(11Z)) + Phosphate; catalysed by Phosphatidylglycerophosphatase GEP4, mitochondrial (GEP4); EC 3.1.3.27
9. PG(15:0/15:1(11Z)) + CDP-DG(16:0/16:0) => Cytidine monophosphate + CL(15:0/15:1(11Z)/20:1(13Z)/22:1(11Z)) + Hydrogen Ion; catalysed by Cardiolipin synthase (CMP-forming) (CRD1); EC 2.7.8.41
10. CL(15:0/15:1(11Z)/20:1(13Z)/22:1(11Z)) => CL(15:0/15:1(11Z)/20:1(13Z)/22:1(11Z)) (the change is not specified)
11. CL(15:0/15:1(11Z)/20:1(13Z)/22:1(11Z)) => 1-MLCL(0:0/16:0/16:0/16:0); catalysed by lipase Cldp1 (CENPK1137D_3078)
12. 1-MLCL(0:0/16:0/16:0/16:0) => 2-MLCL(16:0/16:0/16:0/0:0)
13. 2-MLCL(16:0/16:0/16:0/0:0) => 2-MLCL(16:0/16:0/16:0/0:0) (the change is not specified)
14. 2-MLCL(16:0/16:0/16:0/0:0) => CL(15:0/15:1(11Z)/20:1(13Z)/22:1(11Z)); catalysed by transacylase Taz1p (CENPK1137D_1833)